anteiso-branched-chain fatty acid biosynthesis in an organism or community that the file does not name
Subsystem of Merdicola_sp001915925_corn_gapFilled_adapted (ParkinsonLab/Chicken_microbiome), a genome-scale metabolic model of an organism or community that the file does not name. It holds 52 reactions and 5 genes.

- H+ + NADH + But-2-enoyl-[acyl-carrier protein] -> NAD + Butyryl-ACP in the cytosol. Butyryl-[acyl-carrier protein]:malonyl-CoA C-acyltransferase(decarboxylating, oxoacyl- and enoyl-reducing) (EC 1.3.1.9), encoded by k141_553_3941_4840 or k141_900_639_1403.
- H+ + Butyryl-ACP + Malonyl-acyl-carrierprotein- -> CO2 + 3-Oxohexanoyl-[acp] + ACP in the cytosol. butyryl-[acyl-carrier protein]:malonyl-[acyl-carrier-protein] C-acyltransferase (decarboxylating) (EC 2.3.1.180), encoded by k141_553_3941_4840 or k141_690_125_1039.
- NADP + D-3-Hydroxyhexanoyl-[acp] <-> H+ + NADPH + 3-Oxohexanoyl-[acp] in the cytosol. (3R)-3-Hydroxyhexanoyl-[acyl-carrier-protein]:NADP+ oxidoreductase (EC 2.3.1.85, 2.3.1.86), encoded by k141_553_3941_4840.
- H+ + NADH + (2E)-Dodecenoyl-[acp] -> NAD + Dodecanoyl-ACP in the cytosol. Dodecanoyl-[acyl-carrier protein]:malonyl-CoA C-acyltransferase(decarboxylating, oxoacyl- and enoyl-reducing) (EC 1.3.1.9), encoded by k141_553_3941_4840 or k141_900_639_1403.
- H+ + Dodecanoyl-ACP + Malonyl-acyl-carrierprotein- -> CO2 + 3-oxotetradecanoyl-acp + ACP in the cytosol. dodecanoyl-[acyl-carrier-protein]:malonyl-[acyl-carrier-protein] C-acyltransferase (decarboxylating) (EC 2.3.1.180), encoded by k141_553_3941_4840 or k141_690_125_1039.
- NADP + HMA <-> H+ + NADPH + 3-oxotetradecanoyl-acp in the cytosol. (3R)-3-Hydroxytetradecanoyl-[acyl-carrier-protein]:NADP+ oxidoreductase (EC 2.3.1.85, 2.3.1.86), encoded by k141_553_3941_4840.
- H2O + Dodecanoyl-ACP -> H+ + ACP + ddca in the cytosol. Dodecanoyl-[acyl-carrier-protein] hydrolase (EC 3.1.2.21), encoded by k141_812_1557_3485.
- D-3-Hydroxyhexanoyl-[acp] <-> H2O + (2E)-Hexenoyl-[acp] in the cytosol. (3R)-3-Hydroxybutanoyl-[acyl-carrier-protein] hydro-lyase (EC 2.3.1.85, 2.3.1.86), encoded by k141_553_3941_4840.
- H+ + NADH + (2E)-Hexenoyl-[acp] -> NAD + Hexanoyl-ACP in the cytosol. Hexanoyl-[acyl-carrier protein]:malonyl-CoA C-acyltransferase(decarboxylating, oxoacyl- and enoyl-reducing) (EC 1.3.1.9), encoded by k141_553_3941_4840 or k141_900_639_1403.
- H+ + Hexanoyl-ACP + Malonyl-acyl-carrierprotein- -> CO2 + 3-oxooctanoyl-acp + ACP in the cytosol. hexanoyl-[acyl-carrier protein]:malonyl-[acyl-carrier-protein] C-acyltransferase (decarboxylating) (EC 2.3.1.180), encoded by k141_553_3941_4840 or k141_690_125_1039.
- NADP + (R)-3-Hydroxyoctanoyl-[acyl-carrier protein] <-> H+ + NADPH + 3-oxooctanoyl-acp in the cytosol. (3R)-3-Hydroxyoctanoyl-[acyl-carrier-protein]:NADP+ oxidoreductase (EC 2.3.1.85, 2.3.1.86), encoded by k141_553_3941_4840.
- H+ + NADPH + (2E)-Hexenoyl-[acp] -> NADP + Hexanoyl-ACP in the cytosol. Hexanoyl-[acyl-carrier protein]:oxoacyl- and enoyl-reducing and thioester-hydrolysing) (EC 1.3.1.39, 1.3.1.10), encoded by k141_553_3941_4840 or k141_900_642_1397.
- R-3-hydroxypalmitoyl-acyl-carrierprotein- <-> H2O + (2E)-Hexadecenoyl-[acp] in the cytosol. (3R)-3-Hydroxypalmitoyl-[acyl-carrier-protein] hydro-lyase (EC 2.3.1.85, 2.3.1.86), encoded by k141_553_3941_4840.
- H+ + NADH + (2E)-Hexadecenoyl-[acp] -> NAD + hexadecanoyl-acp in the cytosol. Hexadecanoyl-[acyl-carrier protein]:malonyl-CoA C-acyltransferase(decarboxylating, oxoacyl- and enoyl-reducing) (EC 1.3.1.9), encoded by k141_553_3941_4840 or k141_900_639_1403.
- H+ + NADPH + (2E)-Hexadecenoyl-[acp] -> NADP + hexadecanoyl-acp in the cytosol. Hexadecanoyl-[acyl-carrier protein:malonyl-CoA C-acyltransferase(decarboxylating, oxoacyl- and enoyl-reducing and thioester-hydrolysing) (EC 1.3.1.39, 1.3.1.10), encoded by k141_553_3941_4840 or k141_900_642_1397.
- H+ + NADH + (2E)-Hexadecenoyl-[acp] -> NAD + Palmitoyl-ACP in the cytosol. trans hexadecenoyl-[acp] reductase (EC 1.3.1.9), encoded by k141_900_639_1403.
- H+ + NADPH + (2E)-Hexadecenoyl-[acp] <-> NADP + Palmitoyl-ACP in the cytosol. trans hexadecenoyl-[acp] reductase (NADPH, B-specific) (EC 1.3.1.39, 1.3.1.10), encoded by k141_900_642_1397.
- (R)-3-Hydroxyoctanoyl-[acyl-carrier protein] -> H2O + (2E)-Octenoyl-[acp] in the cytosol. (3R)-3-Hydroxybutanoyl-[acyl-carrier-protein] hydro-lyase (EC 2.3.1.85, 2.3.1.86), encoded by k141_553_3941_4840.
- H+ + NADH + (2E)-Octenoyl-[acp] -> NAD + Octanoyl-ACP in the cytosol. Octanoyl-[acyl-carrier protein]:malonyl-CoA C-acyltransferase(decarboxylating, oxoacyl- and enoyl-reducing) (EC 1.3.1.9), encoded by k141_553_3941_4840 or k141_900_639_1403.
- H+ + Octanoyl-ACP + Malonyl-acyl-carrierprotein- -> CO2 + 3-oxodecanoyl-acp + ACP in the cytosol. Octanoyl-[acyl-carrier protein]:malonyl-[acyl-carrier-protein] C-acyltransferase (decarboxylating) (EC 2.3.1.180), encoded by k141_553_3941_4840 or k141_690_125_1039.
- H+ + NADPH + 3-oxodecanoyl-acp -> NADP + (R)-3-Hydroxydecanoyl-[acyl-carrier protein] in the cytosol. (3R)-3-Hydroxydecanoyl-[acyl-carrier-protein]:NADP+ oxidoreductase (EC 2.3.1.85, 2.3.1.86), encoded by k141_553_3941_4840.
- (R)-3-Hydroxydecanoyl-[acyl-carrier protein] <-> H2O + (2E)-Decenoyl-[acp] in the cytosol. (3R)-3-Hydroxybutanoyl-[acyl-carrier-protein] hydro-lyase (EC 2.3.1.85, 2.3.1.86), encoded by k141_553_3941_4840.
- H+ + NADH + (2E)-Decenoyl-[acp] -> NAD + Decanoyl-ACP in the cytosol. Decanoyl-[acyl-carrier protein]:malonyl-CoA C-acyltransferase(decarboxylating, oxoacyl- and enoyl-reducing) (EC 1.3.1.9), encoded by k141_553_3941_4840 or k141_900_639_1403.
- H+ + Decanoyl-ACP + Malonyl-acyl-carrierprotein- -> CO2 + 3-oxododecanoyl-acp + ACP in the cytosol. Decanoyl-[acyl-carrier protein]:malonyl-[acyl-carrier-protein] C-acyltransferase (decarboxylating) (EC 2.3.1.180), encoded by k141_553_3941_4840 or k141_690_125_1039.
- NADP + D-3-Hydroxydodecanoyl-[acp] <-> H+ + NADPH + 3-oxododecanoyl-acp in the cytosol. (3R)-3-Hydroxydodecanoyl-[acyl-carrier-protein]:NADP+ oxidoreductase (EC 2.3.1.85, 2.3.1.86), encoded by k141_553_3941_4840.
- H2O + Decanoyl-ACP -> H+ + ACP + Decanoate in the cytosol. fatty-acyl-ACP hydrolase (EC 3.1.2.14), no gene assigned.
- H+ + NADPH + (2E)-Decenoyl-[acp] -> NADP + Decanoyl-ACP in the cytosol. Decanoyl-[acyl-carrier protein]:malonyl-CoA C-acyltransferase(decarboxylating, oxoacyl- and enoyl-reducing and thioester-hydrolysing) (EC 1.3.1.39, 1.3.1.10), encoded by k141_553_3941_4840 or k141_900_642_1397.
- H2O + Octanoyl-ACP -> H+ + ACP + octanoate in the cytosol. fatty-acyl-ACP hydrolase (EC 3.1.2.14), no gene assigned.
- H+ + NADPH + (2E)-Octenoyl-[acp] -> NADP + Octanoyl-ACP in the cytosol. Octanoyl-[acyl-carrier protein]:malonyl-CoA C-acyltransferase(decarboxylating, oxoacyl- and enoyl-reducing and thioester-hydrolysing) (EC 1.3.1.39, 1.3.1.10), encoded by k141_553_3941_4840 or k141_900_642_1397.
- HMA <-> H2O + (2E)-Tetradecenoyl-[acp] in the cytosol. (3R)-3-Hydroxypalmitoyl-[acyl-carrier-protein] hydro-lyase (EC 2.3.1.85, 2.3.1.86), encoded by k141_553_3941_4840.
- H+ + NADH + (2E)-Tetradecenoyl-[acp] -> NAD + Myristoyl-ACP in the cytosol. Tetradecanoyl-[acyl-carrier protein]:malonyl-CoA C-acyltransferase(decarboxylating, oxoacyl- and enoyl-reducing) (EC 1.3.1.9), encoded by k141_553_3941_4840 or k141_900_639_1403.
- H+ + Myristoyl-ACP + Malonyl-acyl-carrierprotein- -> CO2 + 3-oxohexadecanoyl-acp + ACP in the cytosol. Tetradecanoyl-[acyl-carrier protein]:malonyl-[acyl-carrier-protein] C-acyltransferase (decarboxylating) (EC 2.3.1.180), encoded by k141_553_3941_4840 or k141_690_125_1039.
- NADP + R-3-hydroxypalmitoyl-acyl-carrierprotein- <-> H+ + NADPH + 3-oxohexadecanoyl-acp in the cytosol. (3R)-3-Hydroxypalmitoyl-[acyl-carrier-protein]:NADP+ oxidoreductase (EC 2.3.1.85, 2.3.1.86), encoded by k141_553_3941_4840.
- H2O + Myristoyl-ACP -> H+ + ACP + Myristic acid in the cytosol. fatty-acyl-ACP hydrolase (EC 3.1.2.14), no gene assigned.
- H+ + NADPH + (2E)-Tetradecenoyl-[acp] -> NADP + Myristoyl-ACP in the cytosol. Tetradecanoyl-[acyl-carrier protein]:malonyl-CoA C-acyltransferase(decarboxylating, oxoacyl- and enoyl-reducing and thioester-hydrolysing) (EC 1.3.1.39, 1.3.1.10), encoded by k141_553_3941_4840 or k141_900_642_1397.
- NADP + (R)-3-Hydroxybutanoyl-[acyl-carrier protein] <-> H+ + NADPH + Acetoacetyl-ACP in the cytosol. (3R)-3-Hydroxybutanoyl-[acyl-carrier protein]:NADP+ oxidoreductase (EC 2.3.1.85, 2.3.1.86), encoded by k141_553_3941_4840.
- H+ + Malonyl-acyl-carrierprotein- + Acetyl-ACP -> CO2 + Acetoacetyl-ACP + ACP in the cytosol. Acyl-[acyl-carrier-protein]:malonyl-[acyl-carrier-protein] C-acyltransferase (decarboxylating) (EC 2.3.1.180), encoded by k141_553_3941_4840 or k141_690_125_1039.
- H+ + NADPH + But-2-enoyl-[acyl-carrier protein] -> NADP + Butyryl-ACP in the cytosol. Butyryl-[acyl-carrier protein]:malonyl-CoA C-acyltransferase(decarboxylating, oxoacyl- and enoyl-reducing and thioester-hydrolysing) (EC 1.3.1.39, 1.3.1.10), encoded by k141_900_642_1397.
- H+ + NADPH + (2E)-Dodecenoyl-[acp] -> NADP + Dodecanoyl-ACP in the cytosol. Dodecanoyl-[acyl-carrier protein]: malonyl-CoA C-acyltransferase(decarboxylating, oxoacyl- and enoyl-reducing and thioester-hydrolysing) (EC 1.3.1.39, 1.3.1.10), encoded by k141_553_3941_4840 or k141_900_642_1397.
- H+ + NADH + trans-2,3-Dehydroacyl-[acyl-carrier protein] -> NAD + Acyl-[acyl-carrier protein] in the cytosol. acyl-[acyl-carrier-protein]:NAD+ oxidoreductase (EC 1.3.1.9), encoded by k141_900_639_1403.
- H+ + NADPH + trans-2,3-Dehydroacyl-[acyl-carrier protein] -> NADP + Acyl-[acyl-carrier protein] in the cytosol. Acyl-[acyl-carrier protein]:NADP+ oxidoreductase (A-specific) (EC 1.3.1.39, 1.3.1.10), encoded by k141_900_642_1397.
- H+ + NADH + (2E)-Octadecenoyl-[acp] -> NAD + Stearoyl-[acyl-carrier protein] in the cytosol. rxn07579 (EC 1.3.1.9), encoded by k141_900_639_1403.
- H2O + Stearoyl-[acyl-carrier protein] -> H+ + ACP + ocdca in the cytosol. RXN-9548 (EC 3.1.2.14), no gene assigned.
- H+ + NADH + trans-3-cis-5-dodecenoyl-[acyl-carrier protein] <-> NAD + cis-dodec-5-enoyl-[acyl-carrier protein] in the cytosol. enoyl-[acyl-carrier-protein] reductase (NADH) (n-C12:1) (EC 1.3.1.9), encoded by k141_900_639_1403.
- H+ + NADPH + trans-3-cis-5-dodecenoyl-[acyl-carrier protein] <-> NADP + cis-dodec-5-enoyl-[acyl-carrier protein] in the cytosol. enoyl-[acyl-carrier-protein] reductase (NADPH) (n-C12:1) (EC 1.3.1.39, 1.3.1.10), encoded by k141_900_642_1397.
- H+ + NADH + trans-3-cis-7-myristoleoyl-[acyl-carrier protein] <-> NAD + Tetradecenoyl-ACP in the cytosol. enoyl-[acyl-carrier-protein] reductase (NADH) (n-C14:1) (EC 1.3.1.9), encoded by k141_900_639_1403.
- H+ + NADPH + trans-3-cis-7-myristoleoyl-[acyl-carrier protein] <-> NADP + Tetradecenoyl-ACP in the cytosol. enoyl-[acyl-carrier-protein] reductase (NADPH) (n-C14:1) (EC 1.3.1.39, 1.3.1.10), encoded by k141_900_642_1397.
- H+ + NADH + trans-3-cis-9-palmitoleoyl-[acyl-carrier protein] <-> NAD + Hexadecenoyl-ACP in the cytosol. enoyl-[acyl-carrier-protein] reductase (NADH) (n-C16:1) (EC 1.3.1.9), encoded by k141_900_639_1403.
- H+ + NADPH + trans-3-cis-9-palmitoleoyl-[acyl-carrier protein] <-> NADP + Hexadecenoyl-ACP in the cytosol. enoyl-[acyl-carrier-protein] reductase (NADPH) (n-C16:1) (EC 1.3.1.39, 1.3.1.10), encoded by k141_900_642_1397.
- H+ + NADH + trans-3-cis-11-vacceoyl-[acyl-carrier protein] <-> NAD + Octadecenoyl-ACP in the cytosol. enoyl-[acyl-carrier-protein] reductase (NADH) (n-C18:1) (EC 1.3.1.9), encoded by k141_900_639_1403.
- H+ + NADPH + trans-3-cis-11-vacceoyl-[acyl-carrier protein] <-> NADP + Octadecenoyl-ACP in the cytosol. enoyl-[acyl-carrier-protein] reductase (NADPH) (n-C18:1) (EC 1.3.1.39, 1.3.1.10), encoded by k141_900_642_1397.
- H2O + Octadecanoyl-ACP -> H+ + ACP + ocdca in the cytosol. fatty-acyl-ACP hydrolase (EC 3.1.2.14), no gene assigned.

Genes: k141_553_3941_4840, k141_900_639_1403, k141_690_125_1039, k141_900_642_1397, k141_812_1557_3485